Transport, Vacuolar in Lysinibacillus fusiformis
Subsystem of KBase model GCF_000724775.3, a genome-scale metabolic model of Lysinibacillus fusiformis. It holds 3 reactions and 6 genes.
The model file names no subsystems; reactions are grouped by the subsystem or pathway that their identifiers have in BiGG, VMH, KEGG or MetaCyc, so a group may be only a fragment of its pathway.

1. H2Ot5 (rxn05319_c0)
   H2O [cytosol] -> H2O [extracellular space]

2. GLUt2 (rxn05297_c0)
   L-Glutamate [extracellular space] + H+ [extracellular space] <-> L-Glutamate [cytosol] + H+ [cytosol]
   Genes: HR49_RS15460 and HR49_RS23675

3. L-lysine transport out via proton antiport reversible (rxn05305_c0)
   L-Lysine [cytosol] + H+ [extracellular space] <-> L-Lysine [extracellular space] + H+ [cytosol]
   Genes: HR49_RS12265 and HR49_RS09130 and HR49_RS09080 and HR49_RS11315

Genes: HR49_RS15460, HR49_RS23675, HR49_RS12265, HR49_RS09130, HR49_RS09080, HR49_RS11315